2-Oxocarboxylic acid metabolism - Capnocytophaga cynodegmi
KEGG pathway ccyn01210
Organism: Capnocytophaga cynodegmi (Prokaryotes > Bacteria > Bacteroidota > Capnocytophaga)
The steps and any description are KEGG's general ones. This genome's genes are matched to them by orthology.
Only part of this genome's gene assignments is listed here.
Class: Pathway map

2-Oxocarboxylic acids, also called 2-oxo acids and alpha-keto acids, are the most elementary set of metabolites that includes pyruvate (2-oxopropanoate), 2-oxobutanoate, oxaloacetate (2-oxosuccinate) and 2-oxoglutarate. This diagram illustrates the architecture of chain extension and modification reaction modules for 2-oxocarboxylic acids. The chain extension module RM001 is a tricarboxylic pathway where acetyl-CoA derived carbon is used to extend the chain length by one. The chain modification modules RM002 (including RM032) and RM033, together with a reductive amination step (RC00006 or RC00036), generate basic and branched-chain amino acids, respectively. The modification module RM030 is used in the biosynthesis of glucosinolates, a class of plant secondary metabolites, for conversion to oxime followed by addition of thio-glucose moiety. Furthermore, the chain extension from 2-oxoadipate to 2-oxosuberate is followed by coenzyme B biosynthesis in methonogenic archaea.

Citrate cycle, first carbon oxidation, oxaloacetate => 2-oxoglutarate (module M00010, complete in this genome)
Step 1: Oxaloacetate + Acetyl-CoA => Citrate. Citrate + CoA <=> Acetyl-CoA + H2O + Oxaloacetate (R00351, EC 2.3.3.1). Catalysed by citrate synthase: CGC48_08345.
Step 2: Citrate => Isocitrate. Citrate <=> cis-Aconitate + H2O (R01325, EC 4.2.1.3). Catalysed by aconitate hydratase: CGC48_05550. Then: Isocitrate <=> cis-Aconitate + H2O (R01900, EC 4.2.1.3). Catalysed by aconitate hydratase: CGC48_05550. Alternatively: Citrate <=> Isocitrate (R01324, EC 4.2.1.3). Catalysed by aconitate hydratase: CGC48_05550.
Step 3: Isocitrate => 2-Oxoglutarate. Isocitrate + NADP+ <=> Oxalosuccinate + NADPH + H+ (R01899, EC 1.1.1.42). Catalysed by isocitrate dehydrogenase: CGC48_08305. Then: Oxalosuccinate <=> 2-Oxoglutarate + CO2 (R00268, EC 1.1.1.42). Catalysed by isocitrate dehydrogenase: CGC48_08305. Alternatively: Isocitrate + NADP+ <=> 2-Oxoglutarate + CO2 + NADPH + H+ (R00267, EC 1.1.1.42). Catalysed by isocitrate dehydrogenase: CGC48_08305.

Valine/isoleucine biosynthesis, pyruvate => valine / 2-oxobutanoate => isoleucine (module M00019, partly present)
Step 1: Pyruvate => (S)-2-Acetolactate. (S)-2-Acetolactate + CO2 <=> 2 Pyruvate (R00226, EC 2.2.1.6). Catalysed by acetolactate synthase I/II/III large subunit: ilvB (CGC48_07965); acetolactate synthase I/III small subunit: ilvN (CGC48_07960).
Step 2: (S)-2-Acetolactate <=> 3-Hydroxy-3-methyl-2-oxobutanoic acid (R05071, EC 1.1.1.86). Catalysed by ketol-acid reductoisomerase: CGC48_07955.
Step 3: 3-Hydroxy-3-methyl-2-oxobutanoic acid => (R)-2,3-Dihydroxy-3-methylbutanoate. (R)-2,3-Dihydroxy-3-methylbutanoate + NADP+ <=> 3-Hydroxy-3-methyl-2-oxobutanoic acid + NADPH + H+ (R04440, EC 1.1.1.86). Catalysed by ketol-acid reductoisomerase: CGC48_07955.
  Alternative to steps 2-3: (S)-2-Acetolactate => (R)-2,3-Dihydroxy-3-methylbutanoate. (R)-2,3-Dihydroxy-3-methylbutanoate + NADP+ <=> (S)-2-Acetolactate + NADPH + H+ (R04439, EC 1.1.1.86). Catalysed by ketol-acid reductoisomerase: CGC48_07955.
Step 4: (R)-2,3-Dihydroxy-3-methylbutanoate => 3-Methyl-2-oxobutanoic acid. Reaction R04441.
Step 5: 3-Methyl-2-oxobutanoic acid <=> L-Valine. L-Valine + 2-Oxoglutarate <=> 3-Methyl-2-oxobutanoic acid + L-Glutamate (R01214, EC 2.6.1.42). Catalysed by branched-chain amino acid aminotransferase: CGC48_00660, CGC48_03300.
Step 6: New starting compound: 2-Oxobutanoate => (S)-2-Aceto-2-hydroxybutanoate. Pyruvate + 2-Oxobutanoate <=> (S)-2-Aceto-2-hydroxybutanoate + CO2 (R08648, EC 2.2.1.6). Catalysed by acetolactate synthase I/II/III large subunit: ilvB; acetolactate synthase I/III small subunit: ilvN.
Step 7: (S)-2-Aceto-2-hydroxybutanoate <=> (R)-3-Hydroxy-3-methyl-2-oxopentanoate (R05069, EC 1.1.1.86). Catalysed by ketol-acid reductoisomerase: CGC48_07955.
Step 8: (R)-3-Hydroxy-3-methyl-2-oxopentanoate => (R)-2,3-Dihydroxy-3-methylpentanoate. (R)-2,3-Dihydroxy-3-methylpentanoate + NADP+ <=> (R)-3-Hydroxy-3-methyl-2-oxopentanoate + NADPH + H+ (R05068, EC 1.1.1.86). Catalysed by ketol-acid reductoisomerase: CGC48_07955.
Step 9: (R)-2,3-Dihydroxy-3-methylpentanoate => (S)-3-Methyl-2-oxopentanoic acid. Reaction R05070.
Step 10: (S)-3-Methyl-2-oxopentanoic acid <=> L-Isoleucine. L-Isoleucine + 2-Oxoglutarate <=> (S)-3-Methyl-2-oxopentanoic acid + L-Glutamate (R02199, EC 2.6.1.42). Catalysed by branched-chain amino acid aminotransferase: CGC48_00660, CGC48_03300.

Further reactions
  N-Acetyl-L-glutamate 5-semialdehyde => N-Acetylornithine. N-Acetylornithine + 2-Oxoglutarate <=> N-Acetyl-L-glutamate 5-semialdehyde + L-Glutamate (R02283, EC 2.6.1.11). Catalysed by acetylornithine/N-succinyldiaminopimelate aminotransferase: CGC48_09590.
  L-Aspartate => 4-Phospho-L-aspartate. ATP + L-Aspartate <=> ADP + 4-Phospho-L-aspartate (R00480, EC 2.7.2.4). Catalysed by aspartate kinase: CGC48_07445.
  4-Phospho-L-aspartate => L-Aspartate 4-semialdehyde. L-Aspartate 4-semialdehyde + Orthophosphate + NADP+ <=> 4-Phospho-L-aspartate + NADPH + H+ (R02291, EC 1.2.1.11). Catalysed by aspartate-semialdehyde dehydrogenase: CGC48_01370.
  Links 2-Oxoglutarate + L-Phenylalanine and L-Glutamate + Phenylpyruvate. L-Phenylalanine + 2-Oxoglutarate <=> Phenylpyruvate + L-Glutamate (R00694, EC 2.6.1.1). Catalysed by aspartate aminotransferase: CGC48_00150, CGC48_09375.
  Links 2-Oxoglutarate + L-Tyrosine and L-Glutamate + 3-(4-Hydroxyphenyl)pyruvate. L-Tyrosine + 2-Oxoglutarate <=> 3-(4-Hydroxyphenyl)pyruvate + L-Glutamate (R00734, EC 2.6.1.1). Catalysed by aspartate aminotransferase: CGC48_00150, CGC48_09375.
  2-Oxoglutarate => Succinyl-CoA. 2-Oxoglutarate + CoA + NAD+ <=> Succinyl-CoA + CO2 + NADH + H+ (R08549, EC 1.2.1.105). Catalysed by 2-oxoglutarate dehydrogenase E1 component: CGC48_03310; dihydrolipoyl dehydrogenase: lpdA (CGC48_00480), lpdA (CGC48_01310); 2-oxoglutarate dehydrogenase E2 component (dihydrolipoamide succinyltransferase): CGC48_03045, CGC48_03325.
  2-Oxoadipate => Glutaryl-CoA. 2-Oxoadipate + CoA + NAD+ <=> Glutaryl-CoA + CO2 + NADH + H+ (R01933, EC 1.2.1.-). Catalysed by dihydrolipoyl dehydrogenase: lpdA; 2-oxoglutarate dehydrogenase E2 component (dihydrolipoamide succinyltransferase): CGC48_03045, CGC48_03325.
  Pyruvate => Acetyl-CoA. Pyruvate + CoA + NAD+ <=> Acetyl-CoA + CO2 + NADH + H+ (R00209, EC 1.2.1.104). Catalysed by pyruvate dehydrogenase E1 component subunit alpha: pdhA (CGC48_10845); pyruvate dehydrogenase E1 component subunit beta: CGC48_02555; dihydrolipoyl dehydrogenase: lpdA; pyruvate dehydrogenase E2 component (dihydrolipoyllysine-residue acetyltransferase): CGC48_10850.
  3-Methyl-2-oxobutanoic acid => 2-Methylpropanoyl-CoA. 3-Methyl-2-oxobutanoic acid + CoA + NAD+ <=> 2-Methylpropanoyl-CoA + CO2 + NADH + H+ (R01210, EC 1.2.1.25). Catalysed by dihydrolipoyl dehydrogenase: lpdA.
  2-Oxobutanoate <=> (S)-2-Aminobutanoate. (S)-2-Aminobutanoate + 2-Oxoglutarate <=> 2-Oxobutanoate + L-Glutamate (R10991, EC 2.6.1.42). Catalysed by branched-chain amino acid aminotransferase: CGC48_00660, CGC48_03300.
  (S)-3-Methyl-2-oxopentanoic acid => (S)-2-Methylbutanoyl-CoA. (S)-3-Methyl-2-oxopentanoic acid + CoA + NAD+ <=> (S)-2-Methylbutanoyl-CoA + CO2 + NADH + H+ (R03171, EC 1.2.1.25). Catalysed by dihydrolipoyl dehydrogenase: lpdA.
  Oxaloacetate <=> L-Aspartate. L-Aspartate + 2-Oxoglutarate <=> Oxaloacetate + L-Glutamate (R00355, EC 2.6.1.1). Catalysed by aspartate aminotransferase: CGC48_00150, CGC48_09375.
  4-Methyl-2-oxopentanoate <=> L-Leucine. L-Leucine + 2-Oxoglutarate <=> 4-Methyl-2-oxopentanoate + L-Glutamate (R01090, EC 2.6.1.42). Catalysed by branched-chain amino acid aminotransferase: CGC48_00660, CGC48_03300.
  4-Methyl-2-oxopentanoate => 3-Methylbutanoyl-CoA. 4-Methyl-2-oxopentanoate + CoA + NAD+ <=> 3-Methylbutanoyl-CoA + CO2 + NADH + H+ (R01651, EC 1.2.1.25). Catalysed by dihydrolipoyl dehydrogenase: lpdA.
  Links 2-Oxo-5-methylthiopentanoic acid and Homomethionine. 2-Oxo-5-methylthiopentanoic acid + L-Amino acid <=> Homomethionine + 2-Oxo acid (R08622, EC 2.6.1.-). Catalysed by branched-chain amino acid aminotransferase: CGC48_00660, CGC48_03300.
  Links 2-Oxo-6-methylthiohexanoic acid and Dihomomethionine. 2-Oxo-6-methylthiohexanoic acid + L-Amino acid <=> Dihomomethionine + 2-Oxo acid (R08626, EC 2.6.1.-). Catalysed by branched-chain amino acid aminotransferase: CGC48_00660, CGC48_03300.

Modules complete in this genome
  Citrate cycle, first carbon oxidation, oxaloacetate => 2-oxoglutarate (M00010)
  Citrate cycle, second carbon oxidation, 2-oxoglutarate => oxaloacetate (M00011)
  Pyruvate oxidation, pyruvate => acetyl-CoA (M00307)

Related pathways
  Citrate cycle (TCA cycle); Arginine biosynthesis; Alanine, aspartate and glutamate metabolism; Glycine, serine and threonine metabolism; Cysteine and methionine metabolism; Valine, leucine and isoleucine biosynthesis; Lysine biosynthesis; Lysine degradation; Pyruvate metabolism; Propanoate metabolism; Methane metabolism
